Sesquiterpenoid and triterpenoid biosynthesis in an organism or community that the file does not name
Subsystem of workspaceFinalTests12thSep (franciscozorrilla/Chalmers-iGEM2018), a genome-scale metabolic model of an organism or community that the file does not name. It holds 3 reactions and 2 genes.

reaction | equation | compartment | EC | gene rule | PMID
r_1012: squalene synthase | 2 farnesyl diphosphate + H+ + NADPH → 2 diphosphate + NADP(+) + squalene | system | 2.5.1.21 | KQC43388.1 | -
r_1010: squalene epoxidase (NAD) | H+ + NADH + oxygen + squalene → (S)-2,3-epoxysqualene + H2O + NAD | system | 1.14.14.17 | KQC43721.1 | -
r_1011: squalene epoxidase (NADP) | H+ + NADPH + oxygen + squalene → (S)-2,3-epoxysqualene + H2O + NADP(+) | system | 1.14.14.17 | KQC43721.1 | -